D-Amino acid metabolism - Burkholderia sp. THE68
KEGG pathway burt00470
Organism: Burkholderia sp. THE68 (Prokaryotes > Bacteria > Betaproteobacteria > Burkholderia)
Derived from the reference map by orthology, which does not show that the pathway is active here.
Only part of this genome's gene assignments is listed here.
Class: Metabolism > Metabolism of other amino acids

## D-Arginine racemization, D-arginine => L-arginine (module M00947, partly present)
1) D-Arginine => 5-Guanidino-2-oxopentanoate. Reaction R11018.
2) 5-Guanidino-2-oxopentanoate => L-Arginine. 5-Guanidino-2-oxopentanoate + NADH + H+ + Ammonia <=> L-Arginine + NAD+ + H2O (R11031, EC 1.4.1.25). Catalysed by L-arginine dehydrogenase: dauB (BTHE68_44210). Alternatively: 5-Guanidino-2-oxopentanoate + NADPH + H+ + Ammonia <=> L-Arginine + NADP+ + H2O (R11032, EC 1.4.1.25). Catalysed by L-arginine dehydrogenase: dauB.

## Further reactions
* cis-4-Hydroxy-D-proline => 1-Pyrroline-4-hydroxy-2-carboxylate. cis-4-Hydroxy-D-proline + Acceptor <=> 1-Pyrroline-4-hydroxy-2-carboxylate + Reduced acceptor (R11428, EC 1.5.99.-). Catalysed by D-hydroxyproline dehydrogenase subunit beta: BTHE68_31400; D-hydroxyproline dehydrogenase subunit alpha: BTHE68_31420.
* D-Ornithine <=> 5-Amino-2-oxopentanoic acid. D-Ornithine + 2-Oxo acid <=> 5-Amino-2-oxopentanoic acid + D-Amino acid (R02459, EC 2.6.1.21). Catalysed by D-alanine transaminase: BTHE68_01640.
* D-Arginine <=> 5-Guanidino-2-oxopentanoate. D-Arginine + 2-Oxo acid <=> 5-Guanidino-2-oxopentanoate + D-Amino acid (R02924, EC 2.6.1.21). Catalysed by D-alanine transaminase: BTHE68_01640.
* L-Alanine <=> D-Alanine (R00401, EC 5.1.1.1). Catalysed by alanine racemase: alr (BTHE68_10410).
* D-Alanine <=> Pyruvate. D-Alanine + 2-Oxoglutarate <=> Pyruvate + D-Glutamate (R01148, EC 2.6.1.21). Catalysed by D-alanine transaminase: BTHE68_01640.
* D-Alanine => D-Alanyl-D-alanine. ATP + 2 D-Alanine <=> ADP + Orthophosphate + D-Alanyl-D-alanine (R01150, EC 6.3.2.4). Catalysed by D-alanine-D-alanine ligase: ddl (BTHE68_21770).
* D-Alanine <=> Pyruvate. D-Amino acid + Pyruvate <=> 2-Oxo acid + D-Alanine (R01344, EC 2.6.1.21). Catalysed by D-alanine transaminase: BTHE68_01640.
* L-Aspartate <=> D-Aspartate (R00491, EC 5.1.1.13). Catalysed by aspartate racemase: BTHE68_46410.
* D-Glutamate => UDP-N-acetylmuramoyl-L-alanyl-D-glutamate. ATP + UDP-N-acetylmuramoyl-L-alanine + D-Glutamate <=> ADP + Orthophosphate + UDP-N-acetylmuramoyl-L-alanyl-D-glutamate (R02783, EC 6.3.2.9). Catalysed by UDP-N-acetylmuramoylalanine--D-glutamate ligase: murD (BTHE68_21810).
* L-Glutamate <=> D-Glutamate (R00260, EC 5.1.1.3). Catalysed by glutamate racemase: murI (BTHE68_09360).
* D-Phenylalanine => Phenylpyruvate. D-Phenylalanine + H2O + Quinone <=> Phenylpyruvate + Ammonia + Hydroquinone (R01374, EC 1.4.5.1). Catalysed by D-amino-acid dehydrogenase: dadA (BTHE68_18510), dadA3 (BTHE68_52260).
* D-Phenylalanine <=> Phenylpyruvate. D-Phenylalanine + 2-Oxoglutarate <=> Phenylpyruvate + D-Glutamate (R01582, EC 2.6.1.21). Catalysed by D-alanine transaminase: BTHE68_01640.
* LL-2,6-Diaminoheptanedioate <=> meso-2,6-Diaminoheptanedioate (R02735, EC 5.1.1.7). Catalysed by diaminopimelate epimerase: dapF (BTHE68_25850).
* meso-2,6-Diaminoheptanedioate => L-Lysine. meso-2,6-Diaminoheptanedioate <=> L-Lysine + CO2 (R00451, EC 4.1.1.20). Catalysed by diaminopimelate decarboxylase: lysA (BTHE68_23000).
* D-Lysine => 6-Amino-2-oxohexanoate. D-Lysine + 2-Oxo acid <=> 6-Amino-2-oxohexanoate + D-Amino acid (R02851, EC 2.6.1.21). Catalysed by D-alanine transaminase: BTHE68_01640.
